Starch and sucrose metabolism in an organism or community that the file does not name
Subsystem of ZS_bin_18_pep (JianfengLiu1/Biohydrogen_GEMs_iMeta), a genome-scale metabolic model of an organism or community that the file does not name. It holds 3 reactions and 1 gene.
The model file names no subsystems; reactions are grouped by the subsystem or pathway that their identifiers have in BiGG, VMH, KEGG or MetaCyc, so a group may be only a fragment of its pathway.

1. 6PHBG_2
   Cellobiose 6 phosphate C12H21O14P + H2O -> D-Glucose 6-phosphate + D-Glucose + 2 H+  (cytosol)
   Genes: ZS_bin_18_GM000250

2. Beta-fructofuranosidase (FFSD1r)
   H2O + Alpha,alpha'-Trehalose 6-phosphate <-> D-Fructose + D-Glucose 6-phosphate  (cytosol)

3. Maltose 6  phosphate glucosidase (MAL6PG), EC 3.2.1.122
   H2O + Maltose 6'-phosphate <-> D-Glucose 6-phosphate + D-Glucose  (cytosol)